(R)-cysteate degradation in an organism or community that the file does not name
Subsystem of GCA_029023865.1 (dienerlab/2026_strain_course), a genome-scale metabolic model of an organism or community that the file does not name. It holds 7 reactions and 2 genes.

1. L-Aspartate:2-oxoglutarate aminotransferase, EC 2.6.1.1, 2.6.1.57, 2.6.1.27
   2-Oxoglutarate + L-Aspartate <=> L-Glutamate + Oxaloacetate  (cytosol)
   Genes: CP118969_1_550 or CP118969_1_56
   KEGG R00355; MetaNetX MNXR96079

2. L-Phenylalanine:2-oxoglutarate aminotransferase, EC 2.6.1.1, 2.6.1.57, 2.6.1.27
   2-Oxoglutarate + L-Phenylalanine <=> L-Glutamate + Phenylpyruvate  (cytosol)
   Genes: CP118969_1_550 or CP118969_1_56
   MetaNetX MNXR102631

3. L-Tyrosine:2-oxoglutarate aminotransferase, EC 2.6.1.1, 2.6.1.57, 2.6.1.27
   2-Oxoglutarate + L-Tyrosine <=> L-Glutamate + p-hydroxyphenylpyruvate  (cytosol)
   Genes: CP118969_1_550 or CP118969_1_56
   KEGG R00734; MetaNetX MNXR105000

4. L-Cysteine:2-oxoglutarate aminotransferase, EC 2.6.1.1, 2.6.1.57, 2.6.1.27
   2-Oxoglutarate + L-Cysteine <=> L-Glutamate + Mercaptopyruvate  (cytosol)
   Genes: CP118969_1_550 or CP118969_1_56
   KEGG R00895, R00896; MetaNetX MNXR96990

5. L-Cysteate:2-oxoglutarate aminotransferase, EC 2.6.1.1, 2.6.1.57, 2.6.1.27
   2-Oxoglutarate + L-Cysteate <=> L-Glutamate + 3-Sulfopyruvate  (cytosol)
   Genes: CP118969_1_550 or CP118969_1_56
   KEGG R02433; MetaNetX MNXR95161

6. 3-Sulfino-L-alanine:2-oxoglutarate aminotransferase, EC 2.6.1.1, 2.6.1.57, 2.6.1.27
   2-Oxoglutarate + 3-Sulfinoalanine <=> L-Glutamate + 3-Sulfinopyruvate  (cytosol)
   Genes: CP118969_1_550 or CP118969_1_56
   KEGG R02619; MetaNetX MNXR107620

7. L-erythro-4-Hydroxyglutamate:2-oxoglutarate aminotransferase, EC 2.6.1.1, 2.6.1.57, 2.6.1.27
   2-Oxoglutarate + (2S,4R)-2-amino-4-hydroxypentanedioate <=> L-Glutamate + (2R)-2-hydroxy-4-oxopentanedioate  (cytosol)
   Genes: CP118969_1_550 or CP118969_1_56

Genes: CP118969_1_550, CP118969_1_56